Recon 2.2 (macsbio/efmviz): Reactions with no subsystem (part 10 of 10)
Organism: an organism or community that the file does not name
1198 reactions and 174 genes.

1193. TMACMPitr
   thiomethyl-conjugate-acetaminophen [cytoplasm] => thiomethyl-conjugate-acetaminophen [endoplasmic reticulum]

1194. fatty-acid--CoA ligase (hexanoate, n-C6:0)
   hexanoate => hexanoyl-CoA(4-)  (cytoplasm)

1195. hexanoate transport via diffusion
   hexanoate [extracellular space] => hexanoate [cytoplasm]

1196. hexanoate transport via diffusion
   hexanoate [cytoplasm] => hexanoate [extracellular space]

1197. phosphoribosylaminoimidazole carboxylase / phosphoribosylaminoimidazolesuccinocarboxamide synthase
   5-amino-1-(5-phosphonato-D-ribosyl)imidazol-3-ium + L-aspartate(1-) => SAICAR(4-)  (cytoplasm)
   Genes: HGNC:8587

1198. phosphoribosylaminoimidazole carboxylase / phosphoribosylaminoimidazolesuccinocarboxamide synthase
   SAICAR(4-) => 5-amino-1-(5-phosphonato-D-ribosyl)imidazol-3-ium + L-aspartate(1-)  (cytoplasm)
   Genes: HGNC:8587